Path2Models BMID000000142308: Tyrosine metabolism
Organism: Streptococcus pneumoniae serotype 14 (strain INV200)
1 reaction and 2 genes.
The model assigns no subsystems; reactions are grouped by the KEGG pathway of their KEGG reaction, so a group may be only a fragment of its pathway. Arrows are two-way because the pipeline did not curate directions.

1. 3,4-dihydroxyphenylethyleneglycol:NAD+ oxidoreductase (MNXR111_i), EC 1.1.1.1
   3,4-dihydroxyphenylethyleneglycol + NAD(+) <=> H(+) + NADH(2-) + 3,4-dihydroxymandelaldehyde  (intracellular)
   Genes: SPNINV200_02670 or SPNINV200_18380
   KEGG R04880

Genes: SPNINV200_02670, SPNINV200_18380